Reactions with no subsystem in an organism or community that the file does not name
Subsystem of SRR9205539.asm1 (Gibbons-Lab/2021_microbiome_course_data), a genome-scale metabolic model of an organism or community that the file does not name. It holds 27 reactions and 21 genes.

1. Aryl alcohol dehydrogenase (AALDH)
   Nicotinamide adenine dinucleotide - reduced + Phenylacetaldehyde <=> Nicotinamide adenine dinucleotide + Phenylethyl alcohol  (cytosol)

2. Phosphoribosylaminoimidazole carboxylase (AIRCra)
   5-amino-1-(5-phospho-D-ribosyl)imidazole + ATP + CO2 + H2O => 5-Carboxyamino-1-(5-phospho-D-ribosyl)imidazole + ADP + 2 H+ + Phosphate  (cytosol)
   Genes: k141_14_21

3. Phosphoribosylaminoimidazole carboxymutase (AIRCrb)
   5-Carboxyamino-1-(5-phospho-D-ribosyl)imidazole => 5-amino-1-(5-phospho-D-ribosyl)imidazole-4-carboxylate  (cytosol)
   Genes: k141_14_22

4. L-alanine dehydrogenase (ALAD_L2)
   2 H+ + Nicotinamide adenine dinucleotide - reduced + Ammonia + Pyruvate => L-Alanine + H2O + Nicotinamide adenine dinucleotide  (cytosol)
   Genes: k141_69_228

5. Biomass reaction (Growth)
   0.000223 10-Formyltetrahydrofolate + 0.513689 L-Alanine + 0.000223 S-Adenosyl-L-methionine + 0.295792 L-Arginine + 0.241055 L-Asparagine + 0.241055 L-Aspartate + 54.1248 ATP + 0.005205 Calcium + 0.005205 Chloride + 0.000576 Coenzyme A + 0.0001 Co2+ + 0.133508 CTP + 0.000709 Copper + 0.09158 L-Cysteine + 0.026166 DATP + 0.027017 DCTP + 0.027017 DGTP + 0.026166 DTTP + 0.000223 Flavin adenine dinucleotide oxidized + 0.006715 Fe2+ + 0.007808 Iron (Fe3+) + 0.26316 L-Glutamine + 0.26316 L-Glutamate + 0.612638 Glycine + 0.215096 GTP + 48.6015 H2O + 0.094738 L-Histidine + 0.290529 L-Isoleucine + 0.195193 Potassium + 0.450531 L-Leucine + 0.343161 L-Lysine + 0.153686 L-Methionine + 0.008675 Magnesium + 0.000223 5,10-Methylenetetrahydrofolate + 0.000691 Manganese + 0.0001 Menaquinol 8 + 0.001831 Nicotinamide adenine dinucleotide + 0.000447 Nicotinamide adenine dinucleotide phosphate + 0.185265 L-Phenylalanine + 0.221055 L-Proline + 0.000223 Pyridoxal 5'-phosphate + 0.000223 Riboflavin C17H20N4O6 + 0.215792 L-Serine + 0.004338 Sulfate + 0.000223 5,6,7,8-Tetrahydrofolate + 0.000223 Thiamine diphosphate + 0.253687 L-Threonine + 0.056843 L-Tryptophan + 0.137896 L-Tyrosine + 0.1 Undecaprenyl-diphospho-N-acetylmuramoyl-(N-acetylglucosamine)-L-ala-D-glu-meso-2,6-diaminopimeloyl-D-ala-D-ala + 0.144104 UTP + 0.423162 L-Valine + 0.000341 Zinc => 53.95 ADP + 53.95 H+ + 53.9457 Phosphate + 0.773903 Diphosphate  (cytosol)

6. L-aspartate oxidase (deaminating; oxaloacetate) (ASPO5_2)
   L-Aspartate + H2O + O2 => Hydrogen peroxide + H+ + Ammonia + Oxaloacetate  (cytosol)
   Genes: k141_39_295

7. Catalase  periplasm (CATpp)
   2 Hydrogen peroxide => 2 H2O + O2  (periplasm)
   Genes: k141_72_55

8. CTP synthase (NH3) (CTPS1_2)
   ATP + Ammonia + UTP => ADP + CTP + H+ + Phosphate  (cytosol)
   Genes: k141_9_67

9. FGFT
   N2-Formyl-N1-(5-phospho-D-ribosyl)glycinamide + 2 H+ + 5,6,7,8-Tetrahydrofolate => N1-(5-Phospho-D-ribosyl)glycinamide + H2O + 5,10-Methenyltetrahydrofolate  (cytosol)
   Genes: k141_14_16 or k141_51_37

10. Fumarate reductase NADH (FRDx)
   Fumarate + H+ + Nicotinamide adenine dinucleotide - reduced => Nicotinamide adenine dinucleotide + Succinate  (cytosol)
   Genes: k141_22_118

11. Aldose 1 epimerase (GALM)
   D-Galactose <=> Alpha D galactose  (cytosol)
   Genes: k141_72_37

12. Galactokinase (GALK2)
   Alpha D galactose + ATP => ADP + Alpha-D-Galactose 1-phosphate + H+  (cytosol)
   Genes: k141_73_123

13. Glutamine synthetase (GLNS_1)
   ATP + L-Glutamate + Ammonia => ADP + L-Glutamine + Phosphate  (cytosol)
   Genes: k141_73_19

14. Glutamyl tRNA synthetase (GLUTRS_2)
   ATP + L-Glutamate + TRNA (Glu) => AMP + L-Glutamyl-tRNA(Glu) + Diphosphate  (cytosol)
   Genes: k141_72_36

15. Glycine oxidoreductase (NADH) (GOR1)
   Glyoxylate + 2 H+ + Nicotinamide adenine dinucleotide - reduced + Ammonia => Glycine + H2O + Nicotinamide adenine dinucleotide  (cytosol)
   Genes: k141_69_228

16. Histidinol dehydrogenase (HISTDa_1)
   L-Histidinol + Nicotinamide adenine dinucleotide => 2 H+ + L-Histidinal + Nicotinamide adenine dinucleotide - reduced  (cytosol)
   Genes: k141_57_56

17. Histidinal dehydrogenase (HISTDb_1)
   H2O + L-Histidinal + Nicotinamide adenine dinucleotide => H+ + L-Histidine + Nicotinamide adenine dinucleotide - reduced  (cytosol)
   Genes: k141_57_56

18. 2C-methyl-D-erythritol 2,4 cyclodiphosphate dehydratase (FRDX) (MECDPDH3_syn)
   2-C-methyl-D-erythritol 2,4-cyclodiphosphate + 2 Reduced ferredoxin + H+ => 2 Oxidized ferredoxin + 1-hydroxy-2-methyl-2-(E)-butenyl 4-diphosphate + H2O  (cytosol)
   Genes: k141_39_46

19. NADH peroxidase (NADHPO), EC 1.11.1.1
   Hydrogen peroxide + H+ + Nicotinamide adenine dinucleotide - reduced => 2 H2O + Nicotinamide adenine dinucleotide  (cytosol)
   Genes: k141_39_40 and k141_39_41
   Rhea 18509, 18510; KEGG R00090; MetaNetX MNXR101879

20. NADH oxidase (NOX), EC 1.6.3.1, 1.6.3.3
   H+ + Nicotinamide adenine dinucleotide - reduced + O2 => Hydrogen peroxide + Nicotinamide adenine dinucleotide  (cytosol)
   Genes: k141_69_244
   Rhea 11264, 11265; KEGG R07171; MetaNetX MNXR102010

21. PDC
   2-(alpha-Hydroxyethyl)thiamine diphosphate <=> Acetaldehyde + Thiamine diphosphate  (cytosol)

22. Pyruvate acetaldehydetransferase (decarboxylating) (ACLSa_1)
   2 H+ + Pyruvate + Thiamine diphosphate => 2-(alpha-Hydroxyethyl)thiamine diphosphate + CO2  (cytosol)
   Genes: k141_53_32

23. 2-aceto-2-hydroxybutanoate synthase (ACHBS2)
   2-(alpha-Hydroxyethyl)thiamine diphosphate + 2-Oxobutanoate => (S)-2-Aceto-2-hydroxybutanoate + H+ + Thiamine diphosphate  (cytosol)
   Genes: k141_53_32

24. Acetolactate synthase (ACLSb_1)
   2-(alpha-Hydroxyethyl)thiamine diphosphate + Pyruvate => (S)-2-Acetolactate + H+ + Thiamine diphosphate  (cytosol)
   Genes: k141_53_32

25. Phosphonate hydrogenase (periplasm) (PPTHpp)
   H2O + Phosphonate => Hydrogen + Phosphate  (periplasm)
   Genes: k141_72_29
   Rhea 29451, 29452; MetaNetX MNXR103149

26. Prenyl transferase (PREN)
   Farnesyl diphosphate + 4 Isopentenyl diphosphate => All-trans-Heptaprenyl diphosphate + 4 Diphosphate  (cytosol)
   Genes: k141_63_169

27. Urease (UREA_1)
   H2O + Urea => CO2 + 2 Ammonia  (cytosol)

Genes: k141_53_32, k141_14_21, k141_14_22, k141_69_228, k141_39_295, k141_72_55, k141_9_67, k141_14_16, k141_51_37, k141_22_118, k141_73_123, k141_72_37, k141_73_19, k141_72_36, k141_57_56, k141_39_46, k141_39_40, k141_39_41, k141_69_244, k141_72_29, k141_63_169